AGORA2 Streptococcus mutans 5SM3: Butanoate metabolism
Organism: Streptococcus mutans 5SM3
5 reactions and 9 genes.

- (S)-2-Acetolactate + H+ → (R)-Acetoin + CO2 in the cytosol. acetolactate decarboxylase (EC 4.1.1.5), encoded by SMU50_RS05130 or budA [WP_002263093.1]. MetaNetX MNXR79588.
- (R)-Acetoin + CoA + NAD+ ⇌ Acetaldehyde + Acetyl-CoA + H+ + NADH in the cytosol. acetoin dehydrogenase complex (EC 2.3.1.190), encoded by SMU50_RS02220 and SMU50_RS00095 and SMU50_RS04095 and SMU50_RS04090. MetaNetX MNXR9077.
- R R 2 3 Butanediol + NAD+ ⇌ (R)-Acetoin + H+ + NADH in the cytosol. R R butanediol dehydrogenase (EC 1.1.1.4), encoded by SMU50_RS06130. MetaNetX MNXR79587.
- crotonoyl-CoA(4-) + H+ + NADH ⇌ Butanoyl-CoA + NAD+ in the cytosol. acyl-CoA dehydrogenase (butanoyl-CoA) (EC 1.3.8.1), encoded by SMU50_RS07455. MetaNetX MNXR410.
- H2O + NAD+ + Succinic semialdehyde ⇌ 2 H+ + NADH + Succinate in the cytosol. succinate-semialdehyde dehydrogenase (NAD), reversible (EC 1.2.1.16, 1.2.1.24), encoded by SMU50_RS03795. MetaNetX MNXR4909.